# Metabolic pathways - Yersinia aldovae (part 3 of 9)
KEGG pathway yal01100
Organism: Yersinia aldovae (Prokaryotes > Bacteria > Enterobacteria > Yersinia)
The steps and any description are KEGG's general ones. This genome's genes are matched to them by orthology.

## Menaquinone biosynthesis, chorismate (+ polyprenyl-PP) => menaquinol (module M00116, complete in this genome)
(3) 2-Succinyl-5-enolpyruvyl-6-hydroxy-3-cyclohexene-1-carboxylate <=> (1R,6R)-6-Hydroxy-2-succinylcyclohexa-2,4-diene-1-carboxylate. 2-Succinyl-5-enolpyruvyl-6-hydroxy-3-cyclohexene-1-carboxylate <=> (1R,6R)-6-Hydroxy-2-succinylcyclohexa-2,4-diene-1-carboxylate + Pyruvate (R08166, EC 4.2.99.20). Catalysed by 2-succinyl-6-hydroxy-2,4-cyclohexadiene-1-carboxylate synthase: menH (AT01_1164).
(4) (1R,6R)-6-Hydroxy-2-succinylcyclohexa-2,4-diene-1-carboxylate <=> 2-Succinylbenzoate. 2-Succinylbenzoate + H2O <=> (1R,6R)-6-Hydroxy-2-succinylcyclohexa-2,4-diene-1-carboxylate (R04031, EC 4.2.1.113). Catalysed by o-succinylbenzoate synthase: menC (AT01_1162).
(5) 2-Succinylbenzoate <=> 2-Succinylbenzoyl-CoA. ATP + 2-Succinylbenzoate + CoA <=> AMP + Diphosphate + 2-Succinylbenzoyl-CoA (R04030, EC 6.2.1.26). Catalysed by o-succinylbenzoate---CoA ligase: menE (AT01_1161).
(6) 2-Succinylbenzoyl-CoA <=> 1,4-Dihydroxy-2-naphthoyl-CoA. 2-Succinylbenzoyl-CoA <=> 1,4-Dihydroxy-2-naphthoyl-CoA + H2O (R07263, EC 4.1.3.36). Catalysed by naphthoate synthase: menB (AT01_1163).
(7) 1,4-Dihydroxy-2-naphthoyl-CoA <=> 1,4-Dihydroxy-2-naphthoate. 1,4-Dihydroxy-2-naphthoyl-CoA + H2O <=> 1,4-Dihydroxy-2-naphthoate + CoA (R07262, EC 3.1.2.28). Catalysed by 1,4-dihydroxy-2-naphthoyl-CoA hydrolase: AT01_278.
(8) 1,4-Dihydroxy-2-naphthoate + all-trans-Polyprenyl diphosphate <=> Demethylmenaquinol. all-trans-Polyprenyl diphosphate + 1,4-Dihydroxy-2-naphthoate <=> Demethylmenaquinol + Diphosphate + CO2 (R10757, EC 2.5.1.74). Catalysed by 1,4-dihydroxy-2-naphthoate polyprenyltransferase: menA (AT01_2379).
(9) Demethylmenaquinol <=> Menaquinol. Demethylmenaquinol + S-Adenosyl-L-methionine <=> Menaquinol + S-Adenosyl-L-homocysteine (R09736, EC 2.1.1.163). Catalysed by demethylmenaquinone methyltransferase / 2-methoxy-6-polyprenyl-1,4-benzoquinol methylase: ubiE (AT01_2214).

## Ubiquinone biosynthesis, prokaryotes, chorismate (+ polyprenyl-PP) => ubiquinol (module M00117, complete in this genome)
(1) Chorismate <=> 4-Hydroxybenzoate. 4-Hydroxybenzoate + Pyruvate <=> Chorismate (R01302, EC 4.1.3.40). Catalysed by chorismate lyase: AT01_2137.
(2) 4-Hydroxybenzoate + all-trans-Polyprenyl diphosphate <=> 4-Hydroxy-3-polyprenylbenzoate. all-trans-Polyprenyl diphosphate + 4-Hydroxybenzoate <=> 4-Hydroxy-3-polyprenylbenzoate + Diphosphate (R05000, EC 2.5.1.39). Catalysed by 4-hydroxybenzoate polyprenyltransferase: ubiA (AT01_2136).
(3) 4-Hydroxy-3-polyprenylbenzoate <=> 2-Polyprenylphenol. 2-Polyprenylphenol + CO2 <=> 4-Hydroxy-3-polyprenylbenzoate (R04985, EC 4.1.1.98). Catalysed by 4-hydroxy-3-polyprenylbenzoate decarboxylase: AT01_2205; flavin prenyltransferase: AT01_1208.
(4) 2-Polyprenylphenol <=> 2-Polyprenyl-6-hydroxyphenol. 2-Polyprenylphenol + NADPH + H+ + Oxygen <=> 2-Polyprenyl-6-hydroxyphenol + NADP+ + H2O (R08768, EC 1.14.13.240). Catalysed by 2-polyprenylphenol 6-hydroxylase: AT01_1720.
(5) 2-Polyprenyl-6-hydroxyphenol <=> 2-Polyprenyl-6-methoxyphenol. 2-Polyprenyl-6-hydroxyphenol + S-Adenosyl-L-methionine <=> 2-Polyprenyl-6-methoxyphenol + S-Adenosyl-L-homocysteine (R08769, EC 2.1.1.222). Catalysed by 2-polyprenyl-6-hydroxyphenyl methylase / 3-demethylubiquinone-9 3-methyltransferase: ubiG (AT01_1145).
(6) 2-Polyprenyl-6-methoxyphenol <=> 2-Methoxy-6-all-trans-polyprenyl-1,4-benzoquinol. 2-Polyprenyl-6-methoxyphenol + Oxygen <=> 2-Methoxy-6-all-trans-polyprenyl-1,4-benzoquinol + H2O (R12658, EC 1.14.13.-). Catalysed by 2-octaprenyl-6-methoxyphenol hydroxylase: ubiH (AT01_1721).
(7) 2-Methoxy-6-all-trans-polyprenyl-1,4-benzoquinol <=> 5-Methoxy-2-methyl-3-(all-trans-polyprenyl)benzene-1,4-diol. S-Adenosyl-L-methionine + 2-Methoxy-6-all-trans-polyprenyl-1,4-benzoquinol <=> S-Adenosyl-L-homocysteine + 5-Methoxy-2-methyl-3-(all-trans-polyprenyl)benzene-1,4-diol (R09737, EC 2.1.1.201). Catalysed by demethylmenaquinone methyltransferase / 2-methoxy-6-polyprenyl-1,4-benzoquinol methylase: ubiE.
(8) 5-Methoxy-2-methyl-3-(all-trans-polyprenyl)benzene-1,4-diol <=> 3-Demethylubiquinol. 5-Methoxy-2-methyl-3-(all-trans-polyprenyl)benzene-1,4-diol + Reduced acceptor + Oxygen <=> 3-Demethylubiquinol + Acceptor + H2O (R12067, EC 1.14.99.60). Catalysed by 3-demethoxyubiquinol 3-hydroxylase: AT01_3755.
(9) 3-Demethylubiquinol <=> Ubiquinol. S-Adenosyl-L-methionine + 3-Demethylubiquinol <=> S-Adenosyl-L-homocysteine + Ubiquinol (R12657, EC 2.1.1.64). Catalysed by 2-polyprenyl-6-hydroxyphenyl methylase / 3-demethylubiquinone-9 3-methyltransferase: ubiG.

## Thiamine biosynthesis, prokaryotes, AIR (+ DXP/tyrosine) => TMP/TPP (module M00127, complete in this genome)
(1) Sulfur-carrier protein <=> Adenylyl-[sulfur-carrier protein]. Sulfur-carrier protein + ATP <=> Adenylyl-[sulfur-carrier protein] + Diphosphate (R07459, EC 2.7.7.73). Catalysed by sulfur carrier protein ThiS adenylyltransferase: AT01_2173.
(2) Adenylyl-[sulfur-carrier protein] <=> Thiocarboxy-[sulfur-carrier protein]. [Enzyme]-S-sulfanylcysteine + Adenylyl-[sulfur-carrier protein] + Reduced acceptor <=> AMP + Thiocarboxy-[sulfur-carrier protein] + [Enzyme]-cysteine + Acceptor (R07461, EC 2.8.1.4). Catalysed by tRNA uracil 4-sulfurtransferase: thiI (AT01_1472).
(3) New starting compound: L-Tyrosine <=> Iminoglycine. L-Tyrosine + S-Adenosyl-L-methionine + Reduced acceptor <=> Iminoglycine + 4-Cresol + 5'-Deoxyadenosine + L-Methionine + Acceptor (R10246, EC 4.1.99.19). Catalysed by 2-iminoacetate synthase: thiH (AT01_2176).
(4) 1-Deoxy-D-xylulose 5-phosphate + Iminoglycine + Thiocarboxy-[sulfur-carrier protein] <=> 2-[(2R,5Z)-2-Carboxy-4-methylthiazol-5(2H)-ylidene]ethyl phosphate. 1-Deoxy-D-xylulose 5-phosphate + Iminoglycine + Thiocarboxy-[sulfur-carrier protein] <=> 2-[(2R,5Z)-2-Carboxy-4-methylthiazol-5(2H)-ylidene]ethyl phosphate + Sulfur-carrier protein + 2 H2O (R10247, EC 2.8.1.10). Catalysed by thiazole synthase: AT01_2175.
(5) 2-[(2R,5Z)-2-Carboxy-4-methylthiazol-5(2H)-ylidene]ethyl phosphate <=> 2-(2-Carboxy-4-methylthiazol-5-yl)ethyl phosphate. Reaction R09977. No gene is listed for this step.
(6) New starting compound: Aminoimidazole ribotide <=> 4-Amino-2-methyl-5-(phosphooxymethyl)pyrimidine. Aminoimidazole ribotide + S-Adenosyl-L-methionine <=> 4-Amino-2-methyl-5-(phosphooxymethyl)pyrimidine + 5'-Deoxyadenosine + L-Methionine + Formate + CO (R03472, EC 4.1.99.17). Catalysed by phosphomethylpyrimidine synthase: thiC (AT01_2171).
(7) 4-Amino-2-methyl-5-(phosphooxymethyl)pyrimidine <=> 4-Amino-5-hydroxymethyl-2-methylpyrimidine diphosphate. ATP + 4-Amino-2-methyl-5-(phosphooxymethyl)pyrimidine <=> ADP + 4-Amino-5-hydroxymethyl-2-methylpyrimidine diphosphate (R04509, EC 2.7.4.7). Catalysed by hydroxymethylpyrimidine/phosphomethylpyrimidine kinase: thiD (AT01_3560).
(8) 4-Amino-5-hydroxymethyl-2-methylpyrimidine diphosphate + 2-(2-Carboxy-4-methylthiazol-5-yl)ethyl phosphate <=> Thiamin monophosphate. 4-Amino-5-hydroxymethyl-2-methylpyrimidine diphosphate + 2-(2-Carboxy-4-methylthiazol-5-yl)ethyl phosphate <=> Thiamin monophosphate + Diphosphate + CO2 (R10712, EC 2.5.1.3). Catalysed by thiamine-phosphate pyrophosphorylase: thiE (AT01_2172).
(9) Thiamin monophosphate <=> Thiamin diphosphate. ATP + Thiamin monophosphate <=> ADP + Thiamin diphosphate (R00617, EC 2.7.4.16). Catalysed by thiamine-monophosphate kinase: thiL (AT01_1477).

## Deoxyribonucleotide biosynthesis, ADP/GDP/CDP/UDP => dATP/dGTP/dCTP/dUTP (module M00053, complete in this genome)
(1) ADP <=> dADP. dADP + Thioredoxin disulfide + H2O <=> Thioredoxin + ADP (R02017, EC 1.17.4.1). Catalysed by ribonucleoside-diphosphate reductase alpha chain: AT01_1146, AT01_3416; ribonucleoside-diphosphate reductase beta chain: nrdB (AT01_1147), AT01_3415.
(2) dADP <=> dATP. ATP + dADP <=> ADP + dATP (R01137, EC 2.7.4.6). Catalysed by nucleoside-diphosphate kinase: ndk (AT01_3541).
(3) New starting compound: GDP <=> dGDP. dGDP + Thioredoxin disulfide + H2O <=> GDP + Thioredoxin (R02019, EC 1.17.4.1). Catalysed by ribonucleoside-diphosphate reductase alpha chain: AT01_1146, AT01_3416; ribonucleoside-diphosphate reductase beta chain: nrdB, AT01_3415.
(4) dGDP <=> dGTP. ATP + dGDP <=> ADP + dGTP (R01857, EC 2.7.4.6). Catalysed by nucleoside-diphosphate kinase: ndk.
(5) New starting compound: CDP <=> dCDP. dCDP + Thioredoxin disulfide + H2O <=> Thioredoxin + CDP (R02024, EC 1.17.4.1). Catalysed by ribonucleoside-diphosphate reductase alpha chain: AT01_1146, AT01_3416; ribonucleoside-diphosphate reductase beta chain: nrdB, AT01_3415.
(6) dCDP <=> dCTP. ATP + dCDP <=> ADP + dCTP (R02326, EC 2.7.4.6). Catalysed by nucleoside-diphosphate kinase: ndk.
(7) New starting compound: UDP <=> dUDP. dUDP + Thioredoxin disulfide + H2O <=> Thioredoxin + UDP (R02018, EC 1.17.4.1). Catalysed by ribonucleoside-diphosphate reductase alpha chain: AT01_1146, AT01_3416; ribonucleoside-diphosphate reductase beta chain: nrdB, AT01_3415.
(8) dUDP <=> dUTP. ATP + dUDP <=> ADP + dUTP (R02331, EC 2.7.4.6). Catalysed by nucleoside-diphosphate kinase: ndk.

## Gluconeogenesis, oxaloacetate => fructose-6P (module M00003, complete in this genome)
(1) Oxaloacetate <=> Phosphoenolpyruvate. ATP + Oxaloacetate <=> ADP + Phosphoenolpyruvate + CO2 (R00341, EC 4.1.1.49). Catalysed by phosphoenolpyruvate carboxykinase (ATP): pckA (AT01_2688).
(2) Phosphoenolpyruvate <=> 2-Phospho-D-glycerate. Reaction R00658 (eno), as in step 9 of module M00001.
(3) 2-Phospho-D-glycerate <=> 3-Phospho-D-glycerate. Reaction R01518 (gpmA, gpmI, AT01_3114), as in step 8 of module M00001.
(4) 3-Phospho-D-glycerate <=> 3-Phospho-D-glyceroyl phosphate. Reaction R01512 (AT01_1735), as in step 7 of module M00001.
(5) 3-Phospho-D-glyceroyl phosphate <=> D-Glyceraldehyde 3-phosphate. Reaction R01061 (gap), as in step 6 of module M00001.
(6) D-Glyceraldehyde 3-phosphate <=> Glycerone phosphate. Reaction R01015 (tpiA), as in step 5 of module M00001.
(7) Glycerone phosphate + D-Glyceraldehyde 3-phosphate <=> D-Fructose 1,6-bisphosphate. Reaction R01068 (fbaA, kbaY), as in step 4 of module M00001.
(8) D-Fructose 1,6-bisphosphate <=> D-Fructose 6-phosphate. D-Fructose 1,6-bisphosphate + H2O <=> D-Fructose 6-phosphate + Orthophosphate (R00762, EC 3.1.3.11). Catalysed by fructose-1,6-bisphosphatase II: glpX (AT01_2384); fructose-1,6-bisphosphatase I: AT01_2944.

## Siroheme biosynthesis, glutamyl-tRNA => siroheme (module M00846, complete in this genome)
(1) L-Glutamyl-tRNA(Glu) <=> (S)-4-Amino-5-oxopentanoate. Reaction R04109 (hemA), as in step 2 of module M00121.
(2) (S)-4-Amino-5-oxopentanoate <=> 5-Aminolevulinate. Reaction R02272 (hemL), as in step 3 of module M00121.
(3) 5-Aminolevulinate <=> Porphobilinogen. Reaction R00036 (AT01_2207), as in step 4 of module M00121.
(4) Porphobilinogen <=> Hydroxymethylbilane. Reaction R00084 (hemC), as in step 5 of module M00121.
(5) Hydroxymethylbilane <=> Uroporphyrinogen III. Reaction R03165 (AT01_2283), as in step 6 of module M00121.
(6) Uroporphyrinogen III <=> Precorrin 2. 2 S-Adenosyl-L-methionine + Uroporphyrinogen III <=> 2 S-Adenosyl-L-homocysteine + Precorrin 2 (R03194, EC 2.1.1.107). Catalysed by uroporphyrin-III C-methyltransferase / precorrin-2 dehydrogenase / sirohydrochlorin ferrochelatase: cysG (AT01_2707), cobA (AT01_3286); uroporphyrin-III C-methyltransferase: cobA (AT01_1093), cobA (AT01_4015); uroporphyrin-III C-methyltransferase: AT01_2284.
(7) Precorrin 2 <=> Sirohydrochlorin. Precorrin 2 + NAD+ <=> Sirohydrochlorin + NADH + H+ (R03947, EC 1.3.1.76). Catalysed by uroporphyrin-III C-methyltransferase / precorrin-2 dehydrogenase / sirohydrochlorin ferrochelatase: cysG, cobA.
(8) Sirohydrochlorin <=> Siroheme. Siroheme + 2 H+ <=> Fe2+ + Sirohydrochlorin (R02864, EC 4.99.1.4). Catalysed by uroporphyrin-III C-methyltransferase / precorrin-2 dehydrogenase / sirohydrochlorin ferrochelatase: cysG, cobA.

## Ubiquinone biosynthesis, O2-independent, prokaryotes, chorismate (+ polyprenyl-PP) => ubiquinol (module M00989, complete in this genome)
(1) Chorismate <=> 4-Hydroxybenzoate. Reaction R01302 (AT01_2137), as in step 1 of module M00117.
(2) 4-Hydroxybenzoate + all-trans-Polyprenyl diphosphate <=> 4-Hydroxy-3-polyprenylbenzoate. Reaction R05000 (ubiA), as in step 2 of module M00117.
(3) 4-Hydroxy-3-polyprenylbenzoate <=> 2-Polyprenylphenol. Reaction R04985 (AT01_2205, AT01_1208), as in step 3 of module M00117.
(4) 2-Polyprenylphenol <=> 2-Polyprenyl-6-hydroxyphenol. 2-Polyprenylphenol + Prephenate + Acceptor <=> 2-Polyprenyl-6-hydroxyphenol + Phenylpyruvate + CO2 + Reduced acceptor (R13439, EC 1.97.1.15). Catalysed by 2-(all-trans-polyprenyl)phenol 6-hydroxylase (prephenate) UbiU: AT01_2981; 2-(all-trans-polyprenyl)phenol 6-hydroxylase (prephenate) UbiV: AT01_2980.
(5) 2-Polyprenyl-6-hydroxyphenol <=> 2-Polyprenyl-6-methoxyphenol. Reaction R08769 (ubiG), as in step 5 of module M00117.
(6) 2-Polyprenyl-6-methoxyphenol <=> 2-Methoxy-6-all-trans-polyprenyl-1,4-benzoquinol. 2-Polyprenyl-6-methoxyphenol + Prephenate + Acceptor <=> 2-Methoxy-6-all-trans-polyprenyl-1,4-benzoquinol + Phenylpyruvate + CO2 + Reduced acceptor (R13440, EC 1.97.1.15). Catalysed by 2-(all-trans-polyprenyl)phenol 6-hydroxylase (prephenate) UbiU: AT01_2981; 2-(all-trans-polyprenyl)phenol 6-hydroxylase (prephenate) UbiV: AT01_2980.
(7) 2-Methoxy-6-all-trans-polyprenyl-1,4-benzoquinol <=> 5-Methoxy-2-methyl-3-(all-trans-polyprenyl)benzene-1,4-diol. Reaction R09737 (ubiE), as in step 7 of module M00117.
(8) 5-Methoxy-2-methyl-3-(all-trans-polyprenyl)benzene-1,4-diol <=> 3-Demethylubiquinol. 5-Methoxy-2-methyl-3-(all-trans-polyprenyl)benzene-1,4-diol + Prephenate + Acceptor <=> 3-Demethylubiquinol + Phenylpyruvate + CO2 + Reduced acceptor (R13441, EC 1.97.1.15). Catalysed by 2-(all-trans-polyprenyl)phenol 6-hydroxylase (prephenate) UbiU: AT01_2981; 2-(all-trans-polyprenyl)phenol 6-hydroxylase (prephenate) UbiV: AT01_2980.
(9) 3-Demethylubiquinol <=> Ubiquinol. Reaction R12657 (ubiG), as in step 9 of module M00117.

## PreQ1 biosynthesis, GTP => 7-Aminomethyl-7-deazaguanine (module M00988, complete in this genome)
(1) GTP <=> Formamidopyrimidine nucleoside triphosphate. Reaction R00428 (folE), as in step 1 of module M00126.
(2) Formamidopyrimidine nucleoside triphosphate <=> 2,5-Diaminopyrimidine nucleoside triphosphate. Reaction R05046 (folE), as in step 2 of module M00126.
(3) 2,5-Diaminopyrimidine nucleoside triphosphate <=> 2,5-Diamino-6-(5'-triphosphoryl-3',4'-trihydroxy-2'-oxopentyl)-amino-4-oxopyrimidine. Reaction R05048 (folE), as in step 3 of module M00126.
(4) 2,5-Diamino-6-(5'-triphosphoryl-3',4'-trihydroxy-2'-oxopentyl)-amino-4-oxopyrimidine <=> 7,8-Dihydroneopterin 3'-triphosphate. Reaction R04639 (folE), as in step 4 of module M00126.
(5) 7,8-Dihydroneopterin 3'-triphosphate <=> 6-Carboxy-5,6,7,8-tetrahydropterin. 7,8-Dihydroneopterin 3'-triphosphate + H2O <=> 6-Carboxy-5,6,7,8-tetrahydropterin + Acetaldehyde + Triphosphate (R09959, EC 4.1.2.50). Catalysed by 6-pyruvoyltetrahydropterin/6-carboxytetrahydropterin synthase: queD (AT01_3279).
(6) 6-Carboxy-5,6,7,8-tetrahydropterin <=> 7-Carboxy-7-carbaguanine. 6-Carboxy-5,6,7,8-tetrahydropterin <=> 7-Carboxy-7-carbaguanine + Ammonia (R10002, EC 4.3.99.3). Catalysed by 7-carboxy-7-deazaguanine synthase: AT01_3278.
(7) 7-Carboxy-7-carbaguanine <=> 7-Cyano-7-carbaguanine. 2 ATP + Ammonia + 7-Carboxy-7-carbaguanine <=> 2 AMP + 2 Diphosphate + 7-Cyano-7-carbaguanine (R09978, EC 6.3.4.20). Catalysed by 7-cyano-7-deazaguanine synthase: queC (AT01_1449).
(8) 7-Cyano-7-carbaguanine <=> 7-Aminomethyl-7-carbaguanine. 7-Aminomethyl-7-carbaguanine + 2 NADP+ <=> 7-Cyano-7-carbaguanine + 2 NADPH + 2 H+ (R07605, EC 1.7.1.13). Catalysed by 7-cyano-7-deazaguanine reductase: queF (AT01_1610).

## Shikimate pathway, phosphoenolpyruvate + erythrose-4P => chorismate (module M00022, complete in this genome)
(1) Phosphoenolpyruvate + D-Erythrose 4-phosphate <=> 2-Dehydro-3-deoxy-D-arabino-heptonate 7-phosphate. Phosphoenolpyruvate + D-Erythrose 4-phosphate + H2O <=> 2-Dehydro-3-deoxy-D-arabino-heptonate 7-phosphate + Orthophosphate (R01826, EC 2.5.1.54). Catalysed by 3-deoxy-7-phosphoheptulonate synthase: AT01_273, AT01_3370, AT01_3828.
(2) 2-Dehydro-3-deoxy-D-arabino-heptonate 7-phosphate <=> 3-Dehydroquinate. 2-Dehydro-3-deoxy-D-arabino-heptonate 7-phosphate <=> 3-Dehydroquinate + Orthophosphate (R03083, EC 4.2.3.4). Catalysed by 3-dehydroquinate synthase: aroB (AT01_2701).
(3) 3-Dehydroquinate <=> 3-Dehydroshikimate. 3-Dehydroquinate <=> 3-Dehydroshikimate + H2O (R03084, EC 4.2.1.10). Catalysed by 3-dehydroquinate dehydratase II: aroQ (AT01_2092).
(4) 3-Dehydroshikimate <=> Shikimate. Shikimate + NADP+ <=> 3-Dehydroshikimate + NADPH + H+ (R02413, EC 1.1.1.25). Catalysed by shikimate dehydrogenase: aroE (AT01_2827).
(5) Shikimate <=> Shikimate 3-phosphate. ATP + Shikimate <=> ADP + Shikimate 3-phosphate (R02412, EC 2.7.1.71). Catalysed by shikimate kinase: aroL (AT01_1503), aroK (AT01_2700).
(6) Shikimate 3-phosphate <=> 5-O-(1-Carboxyvinyl)-3-phosphoshikimate. Phosphoenolpyruvate + Shikimate 3-phosphate <=> Orthophosphate + 5-O-(1-Carboxyvinyl)-3-phosphoshikimate (R03460, EC 2.5.1.19). Catalysed by 3-phosphoshikimate 1-carboxyvinyltransferase: aroA (AT01_974).
(7) 5-O-(1-Carboxyvinyl)-3-phosphoshikimate <=> Chorismate. 5-O-(1-Carboxyvinyl)-3-phosphoshikimate <=> Chorismate + Orthophosphate (R01714, EC 4.2.3.5). Catalysed by chorismate synthase: aroC (AT01_1234).

## Pyridoxal phosphate biosynthesis, erythrose-4P => pyridoxal-P (module M00124, complete in this genome)
(1) D-Erythrose 4-phosphate <=> 4-Phospho-D-erythronate. D-Erythrose 4-phosphate + NAD+ + H2O <=> 4-Phospho-D-erythronate + NADH + H+ (R01825, EC 1.2.1.72). Catalysed by D-erythrose 4-phosphate dehydrogenase: epd (AT01_1736).
(2) 4-Phospho-D-erythronate <=> 2-Oxo-3-hydroxy-4-phosphobutanoate. 4-Phospho-D-erythronate + NAD+ <=> 2-Oxo-3-hydroxy-4-phosphobutanoate + NADH + H+ (R04210, EC 1.1.1.290). Catalysed by erythronate-4-phosphate dehydrogenase: pdxB (AT01_1217).
(3) 2-Oxo-3-hydroxy-4-phosphobutanoate <=> O-Phospho-4-hydroxy-L-threonine. O-Phospho-4-hydroxy-L-threonine + 2-Oxoglutarate <=> 2-Oxo-3-hydroxy-4-phosphobutanoate + L-Glutamate (R05085, EC 2.6.1.52). Catalysed by phosphoserine aminotransferase: serC (AT01_975).
(4) O-Phospho-4-hydroxy-L-threonine <=> 2-Amino-3-oxo-4-phosphonooxybutyrate. O-Phospho-4-hydroxy-L-threonine + NAD+ <=> 2-Amino-3-oxo-4-phosphonooxybutyrate + NADH + H+ (R05681, EC 1.1.1.262). Catalysed by 4-hydroxythreonine-4-phosphate dehydrogenase: pdxA (AT01_3145).
(5) 2-Amino-3-oxo-4-phosphonooxybutyrate <=> 3-Amino-2-oxopropyl phosphate. 2-Amino-3-oxo-4-phosphonooxybutyrate <=> 3-Amino-2-oxopropyl phosphate + CO2 (R07406, EC 1.1.1.262). Catalysed by 4-hydroxythreonine-4-phosphate dehydrogenase: pdxA.
(6) 3-Amino-2-oxopropyl phosphate <=> Pyridoxine phosphate. 3-Amino-2-oxopropyl phosphate + 1-Deoxy-D-xylulose 5-phosphate <=> Pyridoxine phosphate + Orthophosphate + 2 H2O (R05838, EC 2.6.99.2). Catalysed by pyridoxine 5-phosphate synthase: pdxJ (AT01_3495).
(7) Pyridoxine phosphate <=> Pyridoxal phosphate. Pyridoxine phosphate + Oxygen <=> Hydrogen peroxide + Pyridoxal phosphate (R00278, EC 1.4.3.5). Catalysed by pyridoxamine 5'-phosphate oxidase: pdxH (AT01_315).

## UDP-MurNAc biosynthesis, Fru-6P => UDP-MurNAc (module M00995, complete in this genome)
(1) D-Fructose 6-phosphate <=> D-Glucosamine 6-phosphate. L-Glutamine + D-Fructose 6-phosphate <=> L-Glutamate + D-Glucosamine 6-phosphate (R00768, EC 2.6.1.16). Catalysed by glutamine---fructose-6-phosphate transaminase (isomerizing): glmS (AT01_2495).
(2) D-Glucosamine 6-phosphate <=> alpha-D-Glucosamine 1-phosphate. alpha-D-Glucosamine 1-phosphate <=> D-Glucosamine 6-phosphate (R02060, EC 5.4.2.10). Catalysed by phosphoglucosamine mutase: glmM (AT01_2965).
(3) alpha-D-Glucosamine 1-phosphate <=> N-Acetyl-alpha-D-glucosamine 1-phosphate. Acetyl-CoA + alpha-D-Glucosamine 1-phosphate <=> CoA + N-Acetyl-alpha-D-glucosamine 1-phosphate (R05332, EC 2.3.1.157). Catalysed by bifunctional UDP-N-acetylglucosamine pyrophosphorylase / glucosamine-1-phosphate N-acetyltransferase: glmU (AT01_2494).
(4) N-Acetyl-alpha-D-glucosamine 1-phosphate <=> UDP-N-acetyl-alpha-D-glucosamine. UTP + N-Acetyl-alpha-D-glucosamine 1-phosphate <=> Diphosphate + UDP-N-acetyl-alpha-D-glucosamine (R00416, EC 2.7.7.23). Catalysed by bifunctional UDP-N-acetylglucosamine pyrophosphorylase / glucosamine-1-phosphate N-acetyltransferase: glmU.
(5) UDP-N-acetyl-alpha-D-glucosamine <=> UDP-N-acetyl-3-(1-carboxyvinyl)-D-glucosamine. Phosphoenolpyruvate + UDP-N-acetyl-alpha-D-glucosamine <=> UDP-N-acetyl-3-(1-carboxyvinyl)-D-glucosamine + Orthophosphate (R00660, EC 2.5.1.7). Catalysed by UDP-N-acetylglucosamine 1-carboxyvinyltransferase: murA (AT01_2031).
(6) UDP-N-acetyl-3-(1-carboxyvinyl)-D-glucosamine <=> UDP-N-acetylmuramate. UDP-N-acetylmuramate + NAD+ <=> UDP-N-acetyl-3-(1-carboxyvinyl)-D-glucosamine + NADH + H+ (R03191, EC 1.3.1.98). Catalysed by UDP-N-acetylmuramate dehydrogenase: murB (AT01_2193). Alternatively: UDP-N-acetylmuramate + NADP+ <=> UDP-N-acetyl-3-(1-carboxyvinyl)-D-glucosamine + NADPH + H+ (R03192, EC 1.3.1.98). Catalysed by UDP-N-acetylmuramate dehydrogenase: murB.

## Tryptophan biosynthesis, chorismate => tryptophan (module M00023, complete in this genome)
(1) Chorismate <=> Anthranilate. Chorismate + Ammonia <=> Anthranilate + Pyruvate + H2O (R00985, EC 4.1.3.27). Catalysed by anthranilate synthase component I: trpE (AT01_497); anthranilate synthase component II: trpG (AT01_498). Alternatively: Chorismate + L-Glutamine <=> Anthranilate + Pyruvate + L-Glutamate (R00986, EC 4.1.3.27). Catalysed by anthranilate synthase component I: trpE; anthranilate synthase component II: trpG.
(2) Anthranilate <=> N-(5-Phospho-D-ribosyl)anthranilate. N-(5-Phospho-D-ribosyl)anthranilate + Diphosphate <=> Anthranilate + 5-Phospho-alpha-D-ribose 1-diphosphate (R01073, EC 2.4.2.18). Catalysed by anthranilate phosphoribosyltransferase: trpD (AT01_499).
(3) N-(5-Phospho-D-ribosyl)anthranilate <=> 1-(2-Carboxyphenylamino)-1-deoxy-D-ribulose 5-phosphate (R03509, EC 5.3.1.24). Catalysed by indole-3-glycerol phosphate synthase / phosphoribosylanthranilate isomerase: AT01_500.
(4) 1-(2-Carboxyphenylamino)-1-deoxy-D-ribulose 5-phosphate <=> Indoleglycerol phosphate. 1-(2-Carboxyphenylamino)-1-deoxy-D-ribulose 5-phosphate <=> Indoleglycerol phosphate + CO2 + H2O (R03508, EC 4.1.1.48). Catalysed by indole-3-glycerol phosphate synthase / phosphoribosylanthranilate isomerase: AT01_500.
(5) Indoleglycerol phosphate <=> L-Tryptophan. L-Serine + Indoleglycerol phosphate <=> L-Tryptophan + D-Glyceraldehyde 3-phosphate + H2O (R02722, EC 4.2.1.20). Catalysed by tryptophan synthase alpha chain: trpA (AT01_502); tryptophan synthase beta chain: trpB (AT01_501).

## De novo pyrimidine biosynthesis, glutamine (+ PRPP) => UMP (module M00051, complete in this genome)
(1) L-Glutamine <=> Carbamoyl phosphate. 2 ATP + L-Glutamine + HCO3- + H2O <=> 2 ADP + Orthophosphate + L-Glutamate + Carbamoyl phosphate (R00575, EC 6.3.5.5). Catalysed by carbamoyl-phosphate synthase large subunit: carB (AT01_3137); carbamoyl-phosphate synthase small subunit: carA (AT01_3136).
(2) Carbamoyl phosphate <=> N-Carbamoyl-L-aspartate. Carbamoyl phosphate + L-Aspartate <=> Orthophosphate + N-Carbamoyl-L-aspartate (R01397, EC 2.1.3.2). Catalysed by aspartate carbamoyltransferase catalytic subunit: pyrB (AT01_2050); aspartate carbamoyltransferase regulatory subunit: pyrI (AT01_2051).
(3) N-Carbamoyl-L-aspartate <=> (S)-Dihydroorotate. (S)-Dihydroorotate + H2O <=> N-Carbamoyl-L-aspartate (R01993, EC 3.5.2.3). Catalysed by dihydroorotase: AT01_2062, pyrC (AT01_896).
(4) (S)-Dihydroorotate <=> Orotate. (S)-Dihydroorotate + Quinone <=> Orotate + Hydroquinone (R01868, EC 1.3.5.2). Catalysed by dihydroorotate dehydrogenase: pyrD (AT01_946).
(5) Orotate + 5-Phospho-alpha-D-ribose 1-diphosphate <=> Orotidine 5'-phosphate. Orotidine 5'-phosphate + Diphosphate <=> Orotate + 5-Phospho-alpha-D-ribose 1-diphosphate (R01870, EC 2.4.2.10). Catalysed by orotate phosphoribosyltransferase: pyrE (AT01_2421).
(6) Orotidine 5'-phosphate <=> UMP. Orotidine 5'-phosphate <=> UMP + CO2 (R00965, EC 4.1.1.23). Catalysed by orotidine-5'-phosphate decarboxylase: pyrF (AT01_478).

## Glyoxylate cycle (module M00012, complete in this genome)
(1) Acetyl-CoA + Oxaloacetate <=> Citrate. Reaction R00351 (gltA), as in step 1 of module M00009.
(2) Citrate <=> cis-Aconitate. Reaction R01325 (acnA, acnB), as in step 2 of module M00009.
(3) cis-Aconitate <=> Isocitrate. Reaction R01900 (acnA, acnB), as in step 2 of module M00009.
(4) Isocitrate <=> Glyoxylate. Isocitrate <=> Succinate + Glyoxylate (R00479, EC 4.1.3.1). Catalysed by isocitrate/methylisocitrate lyase: aceA (AT01_2152).
(5) Acetyl-CoA + Glyoxylate <=> (S)-Malate. (S)-Malate + CoA <=> Acetyl-CoA + H2O + Glyoxylate (R00472, EC 2.3.3.9). Catalysed by malate synthase: aceB (AT01_2153).
(6) (S)-Malate <=> Oxaloacetate. Reaction R00342 (mdh), as in step 10 of module M00009.

## Und-P-alpha-L-Ara4N biosynthesis, UDP-Glc => UDP-L-Ara4FN => Und-P-alpha-L-Ara4N (module M00761, complete in this genome)
(1) UDP-glucose <=> UDP-glucuronate. UDP-glucose + H2O + 2 NAD+ <=> UDP-glucuronate + 2 NADH + 2 H+ (R00286, EC 1.1.1.22). Catalysed by UDPglucose 6-dehydrogenase: AT01_525.
(2) UDP-glucuronate <=> UDP-L-Ara4O. UDP-glucuronate + NAD+ <=> UDP-L-Ara4O + CO2 + NADH + H+ (R07658, EC 1.1.1.305). Catalysed by UDP-4-amino-4-deoxy-L-arabinose formyltransferase / UDP-glucuronic acid dehydrogenase (UDP-4-keto-hexauronic acid decarboxylating): AT01_262.
(3) UDP-L-Ara4O <=> UDP-L-Ara4N. UDP-L-Ara4O + L-Glutamate <=> UDP-L-Ara4N + 2-Oxoglutarate (R07659, EC 2.6.1.87). Catalysed by UDP-4-amino-4-deoxy-L-arabinose-oxoglutarate aminotransferase: AT01_260.
(4) UDP-L-Ara4N <=> UDP-L-Ara4FN. 10-Formyltetrahydrofolate + UDP-L-Ara4N <=> Tetrahydrofolate + UDP-L-Ara4FN (R07660, EC 2.1.2.13). Catalysed by UDP-4-amino-4-deoxy-L-arabinose formyltransferase / UDP-glucuronic acid dehydrogenase (UDP-4-keto-hexauronic acid decarboxylating): AT01_262.
(5) UDP-L-Ara4FN <=> Undecaprenyl phosphate alpha-L-Ara4FN. UDP-L-Ara4FN + di-trans,poly-cis-Undecaprenyl phosphate <=> Undecaprenyl phosphate alpha-L-Ara4FN + UDP (R07661, EC 2.4.2.53). Catalysed by undecaprenyl-phosphate 4-deoxy-4-formamido-L-arabinose transferase: AT01_261.
(6) Undecaprenyl phosphate alpha-L-Ara4FN <=> Undecaprenyl phosphate alpha-L-Ara4N. Undecaprenyl phosphate alpha-L-Ara4FN + H2O <=> Undecaprenyl phosphate alpha-L-Ara4N + Formate (R07662, EC 3.5.1.-). Catalysed by undecaprenyl phosphate-alpha-L-ara4FN deformylase: AT01_263.

## Pyrimidine deoxyribonucleotide biosynthesis, UDP => dTTP (module M00938, complete in this genome)
(1) UDP <=> dUDP. Reaction R02018 (AT01_1146, AT01_3416, nrdB, AT01_3415), as in step 7 of module M00053.
(2) dUDP <=> dUTP. Reaction R02331 (ndk), as in step 8 of module M00053.
(3) dUTP <=> dUMP. dUTP + H2O <=> dUMP + Diphosphate (R02100, EC 3.6.1.23). Catalysed by dUTP diphosphatase: dut (AT01_2419).
(4) dUMP <=> dTMP. dUMP + 5,10-Methylenetetrahydrofolate <=> Dihydrofolate + dTMP (R02101, EC 2.1.1.45). Catalysed by thymidylate synthase: thyA (AT01_1641).
(5) dTMP <=> dTDP. ATP + dTMP <=> ADP + dTDP (R02094, EC 2.7.4.9). Catalysed by dTMP kinase: tmk (AT01_881).
(6) dTDP <=> dTTP. ATP + dTDP <=> ADP + dTTP (R02093, EC 2.7.4.6). Catalysed by nucleoside-diphosphate kinase: ndk.

## Ornithine biosynthesis, glutamate => ornithine (module M00028, complete in this genome)
(1) L-Glutamate <=> N-Acetyl-L-glutamate. Acetyl-CoA + L-Glutamate <=> CoA + N-Acetyl-L-glutamate (R00259, EC 2.3.1.1). Catalysed by amino-acid N-acetyltransferase: argA (AT01_1625).
(2) N-Acetyl-L-glutamate <=> N-Acetyl-L-glutamate 5-phosphate. ATP + N-Acetyl-L-glutamate <=> ADP + N-Acetyl-L-glutamate 5-phosphate (R02649, EC 2.7.2.8). Catalysed by acetylglutamate kinase: argB (AT01_2361).
(3) N-Acetyl-L-glutamate 5-phosphate <=> N-Acetyl-L-glutamate 5-semialdehyde. N-Acetyl-L-glutamate 5-semialdehyde + Orthophosphate + NADP+ <=> N-Acetyl-L-glutamate 5-phosphate + NADPH + H+ (R03443, EC 1.2.1.38). Catalysed by N-acetyl-gamma-glutamyl-phosphate reductase: argC (AT01_2362).
(4) N-Acetyl-L-glutamate 5-semialdehyde <=> N-Acetylornithine. N-Acetylornithine + 2-Oxoglutarate <=> N-Acetyl-L-glutamate 5-semialdehyde + L-Glutamate (R02283, EC 2.6.1.11). Catalysed by acetylornithine/N-succinyldiaminopimelate aminotransferase: astC.
(5) N-Acetylornithine <=> L-Ornithine. N-Acetylornithine + H2O <=> Acetate + L-Ornithine (R00669, EC 3.5.1.16). Catalysed by acetylornithine deacetylase: argE (AT01_2363).

## Guanine ribonucleotide biosynthesis, IMP => GDP,GTP (module M00050, complete in this genome)
(1) IMP <=> Xanthosine 5'-phosphate. IMP + NAD+ + H2O <=> Xanthosine 5'-phosphate + NADH + H+ (R01130, EC 1.1.1.205). Catalysed by IMP dehydrogenase: guaB (AT01_3553).
(2) Xanthosine 5'-phosphate <=> GMP. ATP + Xanthosine 5'-phosphate + Ammonia <=> AMP + Diphosphate + GMP (R01230, EC 6.3.5.2). Catalysed by GMP synthase (glutamine-hydrolysing): guaA (AT01_3554). Alternatively: ATP + Xanthosine 5'-phosphate + L-Glutamine + H2O <=> AMP + Diphosphate + GMP + L-Glutamate (R01231, EC 6.3.5.2). Catalysed by GMP synthase (glutamine-hydrolysing): guaA.
(3) GMP <=> GDP. ATP + GMP <=> ADP + GDP (R00332, EC 2.7.4.8). Catalysed by guanylate kinase: gmk (AT01_2430).
(4) GDP <=> GTP. ATP + GDP <=> ADP + GTP (R00330, EC 2.7.4.6). Catalysed by nucleoside-diphosphate kinase: ndk.

## Pyrimidine ribonucleotide biosynthesis, UMP => UDP/UTP,CDP/CTP (module M00052, complete in this genome)
(1) UMP <=> UDP. ATP + UMP <=> ADP + UDP (R00158, EC 2.7.4.22). Catalysed by uridylate kinase: pyrH (AT01_1595).
(2) UDP <=> UTP. ATP + UDP <=> ADP + UTP (R00156, EC 2.7.4.6). Catalysed by nucleoside-diphosphate kinase: ndk.
